De Novo Triacylglycerol Biosynthesis TG(i-22:0/i-20:0/13:0) (PW151002)

Organism: Mus musculus
Category: Metabolic
Propagated by homology from PW043239

Summary:
A triglyceride (TG, triacylglycerol, TAG, or triacylglyceride) is an ester derived from glycerol and three fatty acids. Triglycerides are the main constituents of body fat in humans and other animals, as well as vegetable fat. They are also present in the blood to enable the bidirectional transference of adipose fat and blood glucose from the liver, and are a major component of human skin oils. (Wikipedia) De novo biosynthesis of triglycerides is also known as the phosphatidic acid pathway, and it is mainly associated with the liver and adipose tissue. All membrane-localized enzymes are coloured dark green in the image. First, dihydroxyacetone phosphate (or glycerone phosphate) from glycolysis is used by the cytosolic enzyme glycerol-3-phosphate dehydrogenase [NAD(+)] to synthesize sn-glycerol 3-phosphate. Second, the mitochondrial outer membrane enzyme glycerol-3-phosphate acyltransferase esterifies an acyl-group to the sn-1 position of sn-glycerol 3-phosphate to form 1-acyl-sn-glycerol 3-phosphate (lysophosphatidic acid or LPA). The next three steps are localized to the endoplasmic reticulum membrane. The enzyme 1-acyl-sn-glycerol-3-phosphate acyltransferase converts LPA into phosphatidic acid (1,2-diacyl-sn-glycerol 3-phosphate) by esterifying an acyl-group to the sn-2 position of the glycerol backbone. Next, magnesium-dependent phosphatidate phosphatase catalyzes the conversion of phosphatidic acid into diacylglycerol. Last, the enzyme diacylglycerol O-acyltransferase synthesizes triacylglycerol from diacylglycerol and a fatty acyl-CoA.

Reactions among these elements:
1. Dihydroxyacetone phosphate + NADH => Glycerol 3-phosphate + NAD; catalysed by Glycerol-3-phosphate dehydrogenase [NAD(+)], cytoplasmic (Gpd1)
2. Isodocosanoyl-CoA + Glycerol 3-phosphate => Coenzyme A + LysoPA(i-22:0/0:0); catalysed by Glycerol-3-phosphate acyltransferase (Gpam)
3. LysoPA(i-22:0/0:0) + Isoeicosanoyl-CoA => Coenzyme A + PA(i-22:0/i-20:0); catalysed by 1-Acyl-sn-glycerol-3-phosphate acyltransferase
4. PA(i-22:0/i-20:0) + Water => DG(i-22:0/i-20:0/0:0) + Phosphate; catalysed by Phosphatidate phosphatase
5. DG(i-22:0/i-20:0/0:0) + Tridecanoyl-CoA => TG(i-22:0/i-20:0/13:0) + Coenzyme A; catalysed by Diacylglycerol O-acyltransferase

Proteins:
Glycerol-3-phosphate dehydrogenase [NAD(+)], cytoplasmic (Gpd1, P13707)

Metabolites:
Coenzyme A; DG(i-22:0/i-20:0/0:0); Dihydroxyacetone phosphate; Glycerol 3-phosphate; Hydrogen Ion; Isodocosanoyl-CoA; Isoeicosanoyl-CoA; LysoPA(i-22:0/0:0); NAD; NADH; PA(i-22:0/i-20:0); Phosphate; TG(i-22:0/i-20:0/13:0); Tridecanoyl-CoA; Water